Chlorocyclohexane and chlorobenzene degradation in Coxiella burnetii
Subsystem of 777.26 (emmamglass/PATHGENN), a genome-scale metabolic model of Coxiella burnetii. It holds 9 reactions and 3 genes.
The model file names no subsystems; reactions are grouped by the subsystem or pathway that their identifiers have in BiGG, VMH, KEGG or MetaCyc, so a group may be only a fragment of its pathway.
Identifiers like dia:Dtpsy_1592 are KEGG genes, often of other species, which seem to stand in for this genome's matching genes.

1. 1,3,4,6-Tetrachloro-1,4-cyclohexadiene chlorohydrolase (rxn20040_c), EC 3.8.1.5
   1,3,4,6-Tetrachloro-1,4-cyclohexadiene + H2O <=> H+ + Cl- + 2,4,5-Trichloro-2,5-cyclohexadiene-1-ol  (cytosol)
   Genes: dia:Dtpsy_1592 or cbs:COXBURSA331_A1370

2. LINB2-RXN (rxn20041_c), EC 3.8.1.5
   2,4,5-Trichloro-2,5-cyclohexadiene-1-ol + H2O <=> Cl- + 2,5-Dichloro-2,5-cyclohexadiene-1,4-diol + H+  (cytosol)
   Genes: dia:Dtpsy_1592 or cbs:COXBURSA331_A1370

3. beta-hexachlorocyclohexane halidohydrolase (rxn07484_c), EC 3.8.1.5
   beta-BHC + H2O <=> beta-2,3,4,5,6-Pentachlorocyclohexanol + H+ + Cl-  (cytosol)
   Genes: dia:Dtpsy_1592 or cbs:COXBURSA331_A1370

4. beta-2,3,4,5,6-Pentachlorocyclohexanol halidohydrolase (rxn07485_c), EC 3.8.1.5
   H2O + beta-2,3,4,5,6-Pentachlorocyclohexanol <=> beta-2,3,5,6-Tetrachloro-1,4-cyclohexanediol + H+ + Cl-  (cytosol)
   Genes: dia:Dtpsy_1592 or cbs:COXBURSA331_A1370

5. 4-carboxymethylenebut-2-en-4-olide lactonohydrolase (rxn38509_c), EC 3.1.1.45
   trans-4-Carboxymethylenebut-2-en-4-olide + H2O <=> Maleylacetate + H+  (cytosol)
   Genes: aba:Acid345_2787

6. 4-Carboxymethylenebut-2-en-4-olide lactonohydrolase (rxn38059_c), EC 3.1.1.45
   4-Carboxymethylenebut-2-en-4-olide + H2O <=> H+ + Maleylacetate  (cytosol)
   Genes: aba:Acid345_2787

7. 4-carboxymethylenebut-2-en-4-olide lactonohydrolase (rxn04650_c), EC 3.1.1.45
   2,5-Dichloro-carboxymethylenebut-2-en-4-olide + H2O => 2,5-Dichloro-4-oxohex-2-enedioate + H+  (cytosol)
   Genes: aba:Acid345_2787

8. 2,3,5-trichlorodienelactone lactonohydrolase (rxn15998_c), EC 3.1.1.45
   2,3,5-Trichlorodienelactone + H2O => 2,3,5-Trichloromaleylacetate + H+  (cytosol)
   Genes: aba:Acid345_2787

9. Protoanemonin lactonohydrolase (rxn03800_c), EC 3.1.1.45
   Protoanemonin + H2O <=> cis-Acetylacrylate + H+  (cytosol)
   Genes: aba:Acid345_2787

Genes: dia:Dtpsy_1592, cbs:COXBURSA331_A1370, aba:Acid345_2787